Lactobacillus sp. HMSC061B07 (Tjmoutinho/Lactobacillus): Thiamine metabolism
Organism: Lactobacillus sp. HMSC061B07
7 reactions and 9 genes.
The model file names no subsystems; reactions are grouped by the subsystem or pathway that their identifiers have in BiGG, VMH, KEGG or MetaCyc, so a group may be only a fragment of its pathway.

1. ATP:thiamine diphosphotransferase, EC 2.7.6.2
   ATP + Thiamin <=> AMP + TPP + H+  (cytosol)
   Genes: 1739373_._3_._peg_._2819

2. ATP:thiamin-phosphate phosphotransferase, EC 2.7.4.16
   ATP + H+ + Thiamine phosphate <=> ADP + TPP  (cytosol)
   Genes: 1739373_._3_._peg_._1310

3. Thiamin hydrolase, EC 3.5.99.2
   H2O + Thiamin => H+ + Toxopyrimidine + 4-Methyl-5--2-hydroxyethyl-thiazole  (cytosol)
   Genes: 1739373_._3_._peg_._1985 or 1739373_._3_._peg_._1626

4. ATP:4-amino-5-hydroxymethyl-2-methylpyrimidine 5-phosphotransferase, EC 2.7.1.49
   ATP + Toxopyrimidine <=> ADP + H+ + 4-Amino-5-phosphomethyl-2-methylpyrimidine  (cytosol)
   Genes: 1739373_._3_._peg_._1990 or 1739373_._3_._peg_._2299

5. ATP:4-amino-2-methyl-5-phosphomethylpyrimidine phosphotransferase, EC 2.7.4.7
   ATP + H+ + 4-Amino-5-phosphomethyl-2-methylpyrimidine <=> ADP + 4-Amino-2-methyl-5-diphosphomethylpyrimidine  (cytosol)
   Genes: 1739373_._3_._peg_._1990 or 1739373_._3_._peg_._2299

6. 2-methyl-4-amino-5-hydroxymethylpyrimidine-diphosphate:4-methyl-5-(2-phosphoethyl)-thiazole 2-methyl-4-aminopyridine-5-methenyltransferase, EC 2.5.1.3
   4-Methyl-5--2-phosphoethyl-thiazole + 4-Amino-2-methyl-5-diphosphomethylpyrimidine <=> PPi + Thiamine phosphate  (cytosol)
   Genes: 1739373_._3_._peg_._1989

7. ATP:4-methyl-5-(2-hydroxyethyl)-thiazole 2-phosphotransferase, EC 2.7.1.50
   ATP + 4-Methyl-5--2-hydroxyethyl-thiazole <=> ADP + H+ + 4-Methyl-5--2-phosphoethyl-thiazole  (cytosol)
   Genes: 1739373_._3_._peg_._1987 or 1739373_._3_._peg_._1988

Genes: 1739373_._3_._peg_._1989, 1739373_._3_._peg_._1990, 1739373_._3_._peg_._2299, 1739373_._3_._peg_._2819, 1739373_._3_._peg_._1985, 1739373_._3_._peg_._1626, 1739373_._3_._peg_._1987, 1739373_._3_._peg_._1988, 1739373_._3_._peg_._1310